KBase model GCF_000165905.1: Amino sugar and nucleotide sugar metabolism
Organism: Bifidobacterium bifidum PRL2010
10 reactions and 15 genes.
The model file names no subsystems; reactions are grouped by the subsystem or pathway that their identifiers have in BiGG, VMH, KEGG or MetaCyc, so a group may be only a fragment of its pathway.

reaction | equation | compartment | EC | gene rule | PMID
rxn01484_c0: N-Acetyl-D-glucosamine-6-phosphate amidohydrolase | H2O + N-Acetyl-D-glucosamine 6-phosphate <=> Acetate + D-Glucosamine phosphate | cytosol | 3.5.1.25 | BBPR_0567 and BBPR_1461 | -
rxn00552_c0: D-glucosamine-6-phosphate aminohydrolase (ketol isomerizing) | H2O + D-Glucosamine phosphate => NH3 + D-fructose-6-phosphate | cytosol | 3.5.99.6 | BBPR_0566 | -
rxn01485_c0: D-Glucosamine 1-phosphate 1,6-phosphomutase | D-Glucosamine1-phosphate <=> D-Glucosamine phosphate | cytosol | 5.4.2.10 | BBPR_0441 | -
rxn01951_c0: ATP:N-acyl-D-mannosamine 6-phosphotransferase | ATP + N-Acetyl-D-mannosamine <=> ADP + H+ + N-Acetylmannosamine 6-phosphate | cytosol | 2.7.1.60 | BBPR_1416 | -
rxn02285_c0: UDP-N-acetylmuramate:NADP+ oxidoreductase | NADP + UDP-MurNAc <=> NADPH + H+ + UDP-N-acetylglucosamine enolpyruvate | cytosol | 1.1.1.158, 1.3.1.98 | BBPR_1578 | -
rxn00461_c0: Phosphoenolpyruvate:UDP-N-acetyl-D-glucosamine 1-carboxyvinyl-transferase | UDP-N-acetylglucosamine + Phosphoenolpyruvate <=> Phosphate + UDP-N-acetylglucosamine enolpyruvate | cytosol | 2.5.1.7 | BBPR_0217 | -
rxn00016_c0: chitobiose N-acetylglucosaminohydrolase | H2O + Chitobiose => 2 N-Acetyl-D-glucosamine | cytosol | 3.2.1.52 | BBPR_0696 and BBPR_1529 and BBPR_0025 and BBPR_1018 | -
rxn03638_c0: Acetyl-CoA:D-glucosamine-1-phosphate N-acetyltransferase | Acetyl-CoA + D-Glucosamine1-phosphate => CoA + H+ + N-Acetyl-D-glucosamine1-phosphate | cytosol | 2.3.1.157 | BBPR_1125 | -
rxn00293_c0: UTP:N-acetyl-alpha-D-glucosamine-1-phosphate uridylyltransferase | UTP + N-Acetyl-D-glucosamine1-phosphate <=> PPi + UDP-N-acetylglucosamine | cytosol | 2.7.7.23 | BBPR_1125 | -
rxn00295_c0: UDP-N-acetyl-D-glucosamine 4-epimerase | UDP-N-acetylglucosamine <=> UDP-N-acetyl-D-galactosamine | cytosol | 5.1.3.2, 5.1.3.7 | BBPR_1050 and BBPR_0064 and BBPR_1456 | -